MegaModel for ASV00362;seqs=60408;samples=206 from 1 members (ModelSEED/MicrobiomeNotebooks): Oxidative Phosphorylation
Organism: an organism or community that the file does not name
7 reactions and 5 genes.
The model file names no subsystems; reactions are grouped by the subsystem or pathway that their identifiers have in BiGG, VMH, KEGG or MetaCyc, so a group may be only a fragment of its pathway.

1. cytochrome oxidase bd (ubiquinol-8: 2 protons), EC 1.10.3.14
   Ubiquinol-8 [cytosol] + 2 H+ [cytosol] + 0.5 O2 [cytosol] => Ubiquinone-8 [cytosol] + H2O [cytosol] + 2 H+ [extracellular space]
   Genes: Guyana_massiliensis_LF_3.RAST.CDS.552 and unknown genes

2. D-lactate dehydrogenase, EC 1.1.2.4
   D-lactate + Ubiquinone-8 => Pyruvate + Ubiquinol-8  (cytosol)
   Genes: Guyana_massiliensis_LF_3.RAST.CDS.1790

3. L-Lactate dehydrogenase (ubiquinone), EC 1.1.2.3
   L-lactate + Ubiquinone-8 => Pyruvate + Ubiquinol-8  (cytosol)
   Genes: Guyana_massiliensis_LF_3.RAST.CDS.2348

4. L-Lactate dehydrogenase (menaquinone), EC 1.1.2.3
   L-lactate + Menaquinone 8 => Menaquinol 8 + Pyruvate  (cytosol)
   Genes: Guyana_massiliensis_LF_3.RAST.CDS.2348

5. succinate dehyrdogenase, EC 1.3.99.1
   FADH2 + Ubiquinone-8 <=> FAD + Ubiquinol-8  (cytosol)
   Genes: Guyana_massiliensis_LF_3.RAST.CDS.255 and Guyana_massiliensis_LF_3.RAST.CDS.254

6. fumarate reductase, EC 1.3.99.1
   Fumarate + Ubiquinol-8 => Ubiquinone-8 + Succinate  (cytosol)

7. succinate dehydrogenase (irreversible), EC 1.3.5.2
   Ubiquinone-8 + Succinate => Fumarate + Ubiquinol-8  (cytosol)
   Genes: Guyana_massiliensis_LF_3.RAST.CDS.255 or (Guyana_massiliensis_LF_3.RAST.CDS.255 and Guyana_massiliensis_LF_3.RAST.CDS.254)